Monobactam biosynthesis - Streptomyces sp. Go-475
KEGG pathway stpg00261
Organism: Streptomyces sp. Go-475 (Prokaryotes > Bacteria > Actinomycetota > Streptomyces)
The steps and any description are KEGG's general ones. This genome's genes are matched to them by orthology.
Only part of this genome's gene assignments is listed here.
Class: Metabolism > Biosynthesis of other secondary metabolites

[Reactions]
L-Aspartate => 4-Phospho-L-aspartate. ATP + L-Aspartate <=> ADP + 4-Phospho-L-aspartate (R00480, EC 2.7.2.4). Catalysed by aspartate kinase: ask (C1703_21550).
Sulfate => Adenylyl sulfate. ATP + Sulfate <=> Diphosphate + Adenylyl sulfate (R00529, EC 2.7.7.4). Catalysed by sulfate adenylyltransferase subunit 1: cysNC (C1703_31020); sulfate adenylyltransferase subunit 2: cysD (C1703_31025).
(2S,4S)-4-Hydroxy-2,3,4,5-tetrahydrodipicolinate => 2,3,4,5-Tetrahydrodipicolinate. 2,3,4,5-Tetrahydrodipicolinate + NAD+ + H2O <=> (2S,4S)-4-Hydroxy-2,3,4,5-tetrahydrodipicolinate + NADH + H+ (R04198, EC 1.17.1.8). Catalysed by 4-hydroxy-tetrahydrodipicolinate reductase: dapB (C1703_28985).
(2S,4S)-4-Hydroxy-2,3,4,5-tetrahydrodipicolinate => 2,3,4,5-Tetrahydrodipicolinate. 2,3,4,5-Tetrahydrodipicolinate + NADP+ + H2O <=> (2S,4S)-4-Hydroxy-2,3,4,5-tetrahydrodipicolinate + NADPH + H+ (R04199, EC 1.17.1.8). Catalysed by 4-hydroxy-tetrahydrodipicolinate reductase: dapB.

[Other genes on the map]
asd1 (C1703_13065): aspartate-semialdehyde dehydrogenase [K00133; EC 1.2.1.11]
asd2 (C1703_21555): aspartate-semialdehyde dehydrogenase [K00133; EC 1.2.1.11]
